Metabolic pathways - Leptotrichia trevisanii (part 5 of 5)
KEGG pathway lte01100
Organism: Leptotrichia trevisanii (Prokaryotes > Bacteria > Fusobacteriota > Leptotrichia)
The steps and any description are KEGG's general ones. This genome's genes are matched to them by orthology.
Only part of this genome's gene assignments is listed here.

## Further reactions
- Thymidine <=> dTMP. dTMP + H2O <=> Thymidine + Orthophosphate (R01569, EC 3.1.3.5). Catalysed by 5'-nucleotidase / UDP-sugar diphosphatase: JMUB4039_0329, JMUB4039_2188.
- Biotin <=> Biotinyl-5'-AMP. ATP + Biotin <=> Diphosphate + Biotinyl-5'-AMP (R01074, EC 6.3.4.15). Catalysed by BirA family transcriptional regulator, biotin operon repressor / biotin---[acetyl-CoA-carboxylase] ligase: JMUB4039_0015, JMUB4039_0099.
- Biotinyl-5'-AMP <=> Holo-[carboxylase]. Biotinyl-5'-AMP + Apo-[carboxylase] <=> AMP + Holo-[carboxylase] (R05145, EC 6.3.4.15). Catalysed by BirA family transcriptional regulator, biotin operon repressor / biotin---[acetyl-CoA-carboxylase] ligase: JMUB4039_0015, JMUB4039_0099.
- Starch <=> Dextrin. Starch <=> Dextrin + Maltose (R02112, EC 3.2.1.1, 3.2.1.133). Catalysed by alpha-amylase: JMUB4039_0413, JMUB4039_1102; cyclomaltodextrinase / maltogenic alpha-amylase / neopullulanase: JMUB4039_0978, JMUB4039_1103, JMUB4039_2340.
- Cyclomaltodextrin <=> Maltodextrin. Cyclomaltodextrin + H2O <=> Maltodextrin (R03122, EC 3.2.1.54). Catalysed by cyclomaltodextrinase / maltogenic alpha-amylase / neopullulanase: JMUB4039_0978, JMUB4039_1103, JMUB4039_2340.
- Maltodextrin <=> Maltose. Maltodextrin + H2O <=> Maltose (R11262, EC 3.2.1.1, 3.2.1.133). Catalysed by alpha-amylase: JMUB4039_0413, JMUB4039_1102; cyclomaltodextrinase / maltogenic alpha-amylase / neopullulanase: JMUB4039_0978, JMUB4039_1103, JMUB4039_2340.
- Maltose <=> D-Glucose. Amylose + n D-Glucose <=> n Maltose (R05196, EC 2.4.1.25). Catalysed by 4-alpha-glucanotransferase: JMUB4039_1011.
- Tetrahydrobiopterin <=> 7,8-Dihydrobiopterin. Tetrahydrobiopterin + NADP+ <=> 7,8-Dihydrobiopterin + NADPH + H+ (R11765, EC 1.5.1.3). Catalysed by dihydrofolate reductase: JMUB4039_1662.
- Reduced FMN <=> FMN. Reduced FMN + NADP+ <=> FMN + NADPH + H+ (R05706, EC 1.5.1.39). Catalysed by FMN reductase [NAD(P)H]: JMUB4039_1795.
- 5-Oxoproline <=> L-Glutamate. ATP + 5-Oxoproline + 2 H2O <=> ADP + Orthophosphate + L-Glutamate (R00251, EC 3.5.2.9). Catalysed by 5-oxoprolinase (ATP-hydrolysing) subunit A: JMUB4039_2053.
- Propanoate <=> Propanoyl phosphate. ATP + Propanoate <=> ADP + Propanoyl phosphate (R01353, EC 2.7.2.1). Catalysed by acetate kinase: JMUB4039_2220.
- D-Tagatose 6-phosphate <=> D-Tagatose 1,6-bisphosphate. D-Tagatose 6-phosphate + ATP <=> D-Tagatose 1,6-bisphosphate + ADP (R03236, EC 2.7.1.11, 2.7.1.144). Catalysed by 6-phosphofructokinase 1: JMUB4039_1453; tagatose 6-phosphate kinase: lacC (JMUB4039_1774).
- D-Tagatose 1,6-bisphosphate <=> D-Glyceraldehyde 3-phosphate. D-Tagatose 1,6-bisphosphate <=> Glycerone phosphate + D-Glyceraldehyde 3-phosphate (R01069, EC 4.1.2.40). Catalysed by tagatose 1,6-diphosphate aldolase: lacD (JMUB4039_1773).
- D-Tagatose 6-phosphate <=> D-Tagatose 1,6-bisphosphate. CTP + D-Tagatose 6-phosphate <=> CDP + D-Tagatose 1,6-bisphosphate (R03237, EC 2.7.1.11). Catalysed by 6-phosphofructokinase 1: JMUB4039_1453.
- D-Tagatose 6-phosphate <=> D-Tagatose 1,6-bisphosphate. UTP + D-Tagatose 6-phosphate <=> UDP + D-Tagatose 1,6-bisphosphate (R03238, EC 2.7.1.11). Catalysed by 6-phosphofructokinase 1: JMUB4039_1453.
- D-Tagatose 6-phosphate <=> D-Tagatose 1,6-bisphosphate. ITP + D-Tagatose 6-phosphate <=> IDP + D-Tagatose 1,6-bisphosphate (R03239, EC 2.7.1.11). Catalysed by 6-phosphofructokinase 1: JMUB4039_1453.
- Glycerone <=> Glycerone phosphate. Phosphoenolpyruvate + Glycerone <=> Pyruvate + Glycerone phosphate (R01012, EC 2.7.1.121). Catalysed by phosphoenolpyruvate---glycerone phosphotransferase subunit DhaM: JMUB4039_1547.
- Glycerone <=> Glycerol. Glycerol + NAD+ <=> Glycerone + NADH + H+ (R01034, EC 1.1.1.6). Catalysed by glycerol dehydrogenase: JMUB4039_1635.
- Agmatine <=> N1-[(S)-3-amino-3-carboxypropyl]agmatine. N1-[(S)-3-amino-3-carboxypropyl]agmatine + NADP+ + H2O <=> Agmatine + L-Aspartate 4-semialdehyde + NADPH + H+ (R13291, EC 1.5.1.55). Catalysed by carboxyaminopropylagmatine dehydrogenase: lys (JMUB4039_1015).
- N1-[(S)-3-amino-3-carboxypropyl]agmatine <=> N1-(3-Aminopropyl)agmatine. N1-[(S)-3-amino-3-carboxypropyl]agmatine <=> N1-(3-Aminopropyl)agmatine + CO2 (R13284, EC 4.1.1.127). Catalysed by carboxyaminopropylagmatine decarboxylase: JMUB4039_1109.
- 3,4-Dihydroxymandelaldehyde <=> 3,4-Dihydroxyphenylethyleneglycol. 3,4-Dihydroxyphenylethyleneglycol + NAD+ <=> 3,4-Dihydroxymandelaldehyde + NADH + H+ (R04880, EC 1.1.1.1). Catalysed by acetaldehyde dehydrogenase / alcohol dehydrogenase: JMUB4039_0382; alcohol dehydrogenase, propanol-preferring: JMUB4039_1758.
- 3'-Phosphoadenylyl sulfate <=> Adenylyl sulfate. 3'-Phosphoadenylyl sulfate + H2O <=> Adenylyl sulfate + Orthophosphate (R00508, EC 3.1.3.7). Catalysed by bifunctional oligoribonuclease and PAP phosphatase NrnA: JMUB4039_0287.
- Lactose <=> Lactose 6'-phosphate. Protein N(pi)-phospho-L-histidine + Lactose <=> Protein histidine + Lactose 6'-phosphate (R04393, EC 2.7.1.207). Catalysed by lactose PTS system EIIA component: JMUB4039_1772; lactose PTS system EIICB component: lacE (JMUB4039_1771).
- Lactose 6'-phosphate <=> D-Galactose 6-phosphate. Lactose 6'-phosphate + H2O <=> beta-D-Glucose + D-Galactose 6-phosphate (R03256, EC 3.2.1.85). Catalysed by 6-phospho-beta-galactosidase: lacG2 (JMUB4039_1770).
- D-Galactose 6-phosphate <=> D-Tagatose 6-phosphate (R03240, EC 5.3.1.26). Catalysed by galactose-6-phosphate isomerase: lacB (JMUB4039_1775), lacA (JMUB4039_1776).
- Raffinose <=> Melibiose. Raffinose + H2O <=> Melibiose + D-Fructose (R02410, EC 3.2.1.26). Catalysed by beta-fructofuranosidase: JMUB4039_1676, JMUB4039_2034.
- Stachyose <=> D-Gal alpha 1->6D-Gal alpha 1->6D-Glucose. Stachyose + H2O <=> D-Gal alpha 1->6D-Gal alpha 1->6D-Glucose + D-Fructose (R03635, EC 3.2.1.26). Catalysed by beta-fructofuranosidase: JMUB4039_1676, JMUB4039_2034.
- sn-Glycerol 3-phosphate <=> Glycerone phosphate. sn-Glycerol 3-phosphate + NAD+ <=> Glycerone phosphate + NADH + H+ (R00842, EC 1.1.1.94). Catalysed by glycerol-3-phosphate dehydrogenase (NAD(P)+): JMUB4039_1284.
- sn-Glycerol 3-phosphate <=> Glycerone phosphate. sn-Glycerol 3-phosphate + NADP+ <=> Glycerone phosphate + NADPH + H+ (R00844, EC 1.1.1.94). Catalysed by glycerol-3-phosphate dehydrogenase (NAD(P)+): JMUB4039_1284.
- sn-Glycerol 3-phosphate <=> Glycerol. ATP + Glycerol <=> ADP + sn-Glycerol 3-phosphate (R00847, EC 2.7.1.30). Catalysed by glycerol kinase: JMUB4039_1863.
- sn-Glycerol 3-phosphate <=> 1-Acyl-sn-glycerol 3-phosphate. Acyl phosphate + sn-Glycerol 3-phosphate <=> 1-Acyl-sn-glycerol 3-phosphate + Orthophosphate (R12241, EC 2.3.1.275). Catalysed by acyl phosphate:glycerol-3-phosphate acyltransferase: JMUB4039_1283.
- 1,2-Diacyl-sn-glycerol <=> Phosphatidate. ATP + 1,2-Diacyl-sn-glycerol <=> ADP + Phosphatidate (R02240, EC 2.7.1.107). Catalysed by diacylglycerol kinase (ATP): JMUB4039_0526.
- 1,2-Diacyl-sn-glycerol <=> 1,2-Diacyl-3-alpha-D-glucosyl-sn-glycerol. UDP-glucose + 1,2-Diacyl-sn-glycerol <=> UDP + 1,2-Diacyl-3-alpha-D-glucosyl-sn-glycerol (R10850, EC 2.4.1.337). Catalysed by 1,2-diacylglycerol 3-alpha-glucosyltransferase: JMUB4039_2206.
- 1,2-Diacyl-3-alpha-D-glucosyl-sn-glycerol <=> alpha-Kojibiosyldiacylglycerol. UDP-glucose + 1,2-Diacyl-3-alpha-D-glucosyl-sn-glycerol <=> UDP + alpha-Kojibiosyldiacylglycerol (R05164, EC 2.4.1.208). Catalysed by 1,2-diacylglycerol-3-alpha-glucose alpha-1,2-glucosyltransferase: JMUB4039_2205.
- N-Acetyl-D-glucosamine 6-phosphate <=> D-Glucosamine 6-phosphate. N-Acetyl-D-glucosamine 6-phosphate + H2O <=> D-Glucosamine 6-phosphate + Acetate (R02059, EC 3.5.1.25). Catalysed by N-acetylglucosamine-6-phosphate deacetylase: JMUB4039_2343.
- N-Acetyl-D-glucosamine 6-phosphate <=> N-Acetyl-D-mannosamine 6-phosphate (R02087, EC 5.1.3.9). Catalysed by N-acylglucosamine-6-phosphate 2-epimerase: nanE (JMUB4039_1902).
- N-Acetyl-D-glucosamine 6-phosphate <=> N-Acetylmuramic acid 6-phosphate. (R)-Lactate + N-Acetyl-D-glucosamine 6-phosphate <=> N-Acetylmuramic acid 6-phosphate + H2O (R08555, EC 4.2.1.126). Catalysed by N-acetylmuramic acid 6-phosphate etherase: JMUB4039_1157.
- Ethylene glycol <=> Glycolaldehyde. Ethylene glycol + NAD+ <=> Glycolaldehyde + NADH + H+ (R01781, EC 1.1.1.77). Catalysed by lactaldehyde reductase: JMUB4039_0597.
- Ethanolamine <=> Acetaldehyde. Ethanolamine <=> Acetaldehyde + Ammonia (R00749, EC 4.3.1.7). Catalysed by ethanolamine ammonia-lyase large subunit: JMUB4039_2437; ethanolamine ammonia-lyase small subunit: JMUB4039_2434.
- CDP-diacylglycerol <=> Phosphatidylglycerophosphate. CDP-diacylglycerol + sn-Glycerol 3-phosphate <=> CMP + Phosphatidylglycerophosphate (R01801, EC 2.7.8.5). Catalysed by CDP-diacylglycerol---glycerol-3-phosphate 3-phosphatidyltransferase: JMUB4039_1569.
- Cardiolipin <=> Phosphatidylglycerol. 2 Phosphatidylglycerol <=> Cardiolipin + Glycerol (R07390, EC 2.7.8.-). Catalysed by cardiolipin synthase A/B: JMUB4039_1668.
- D-Glucose 6-phosphate <=> D-Glucose. ATP + D-Glucose <=> ADP + D-Glucose 6-phosphate (R00299, EC 2.7.1.2). Catalysed by glucokinase: JMUB4039_1554.
- D-Glucose 6-phosphate <=> D-Fructose 6-phosphate (R00771, EC 5.3.1.9). Catalysed by glucose-6-phosphate isomerase: pgi.
- Nitroalkane <=> Nitrite. Ethylnitronate + Oxygen + Reduced FMN <=> Acetaldehyde + Nitrite + FMN + H2O (R00025, EC 1.13.12.16). Catalysed by nitronate monooxygenase: JMUB4039_2133.
- L-Asparagine <=> L-Aspartate. ATP + L-Aspartate + Ammonia <=> AMP + Diphosphate + L-Asparagine (R00483, EC 6.3.1.1). Catalysed by aspartate--ammonia ligase: asnA (JMUB4039_0854).
- ITP <=> IMP. ITP + H2O <=> IMP + Diphosphate (R00720, EC 3.6.1.66). Catalysed by XTP/dITP diphosphohydrolase: JMUB4039_1816.
- Ethanol <=> Acetaldehyde. Ethanol + NAD+ <=> Acetaldehyde + NADH + H+ (R00754, EC 1.1.1.1). Catalysed by acetaldehyde dehydrogenase / alcohol dehydrogenase: JMUB4039_0382; alcohol dehydrogenase, propanol-preferring: JMUB4039_1758.
- Maltose 6'-phosphate <=> D-Glucose 6-phosphate. H2O + Maltose 6'-phosphate <=> D-Glucose + D-Glucose 6-phosphate (R00838, EC 3.2.1.122). Catalysed by maltose-6'-phosphate glucosidase: malH2.
- ADP-ribose <=> D-Ribose 5-phosphate. ADP-ribose + H2O <=> AMP + D-Ribose 5-phosphate (R01054, EC 3.6.1.13, 3.6.1.-). Catalysed by ADP-ribose diphosphatase: JMUB4039_1456.
- Butanal <=> Butanoyl-CoA. Butanal + CoA + NAD+ <=> Butanoyl-CoA + NADH + H+ (R01172, EC 1.2.1.10). Catalysed by acetaldehyde dehydrogenase / alcohol dehydrogenase: JMUB4039_0382.
- Cob(I)alamin <=> Cobamide coenzyme. ATP + Cob(I)alamin <=> Triphosphate + Cobamide coenzyme (R01492, EC 2.5.1.17). Catalysed by cob(I)alamin adenosyltransferase: JMUB4039_0839.
- Deoxycytidine <=> dCMP. dCMP + H2O <=> Deoxycytidine + Orthophosphate (R01664, EC 3.1.3.5). Catalysed by 5'-nucleotidase / UDP-sugar diphosphatase: JMUB4039_0329, JMUB4039_2188.
- (R)-S-Lactoylglutathione <=> (R)-Lactate. (R)-S-Lactoylglutathione + H2O <=> Glutathione + (R)-Lactate (R01736, EC 3.1.2.6). Catalysed by hydroxyacylglutathione hydrolase: JMUB4039_1643.
- O-Acetyl-L-homoserine <=> L-Homoserine. Acetyl-CoA + L-Homoserine <=> CoA + O-Acetyl-L-homoserine (R01776, EC 2.3.1.31). Catalysed by homoserine O-succinyltransferase/O-acetyltransferase: JMUB4039_1287.
- Propane-1,2-diol <=> (S)-Lactaldehyde. Propane-1,2-diol + NAD+ <=> (S)-Lactaldehyde + NADH + H+ (R02257, EC 1.1.1.77). Catalysed by lactaldehyde reductase: JMUB4039_0597.
- (S)-Lactaldehyde <=> Methylglyoxal. (S)-Lactaldehyde + NAD+ <=> Methylglyoxal + NADH + H+ (R10715, EC 1.1.1.6). Catalysed by glycerol dehydrogenase: JMUB4039_1635.
- Nicotinamide-beta-riboside <=> Nicotinamide. Nicotinamide-beta-riboside + Orthophosphate <=> Nicotinamide + alpha-D-Ribose 1-phosphate (R02294, EC 2.4.2.1). Catalysed by purine-nucleoside phosphorylase: deoD.
- Nicotinamide-beta-riboside <=> Nicotinamide D-ribonucleotide. Nicotinamide D-ribonucleotide + H2O <=> Nicotinamide-beta-riboside + Orthophosphate (R02323, EC 3.1.3.5). Catalysed by 5'-nucleotidase / UDP-sugar diphosphatase: JMUB4039_0329, JMUB4039_2188.
- Nicotinamide D-ribonucleotide <=> NAD+. ATP + Nicotinamide D-ribonucleotide <=> Diphosphate + NAD+ (R00137, EC 2.7.7.1). Catalysed by HTH-type transcriptional regulator, transcriptional repressor of NAD biosynthesis genes: JMUB4039_0434, JMUB4039_1972.
- Nicotinamide D-ribonucleotide <=> Nicotinamide. Nicotinamide D-ribonucleotide + Diphosphate <=> Nicotinamide + 5-Phospho-alpha-D-ribose 1-diphosphate (R01271, EC 2.4.2.12). Catalysed by nicotinamide phosphoribosyltransferase: JMUB4039_0985.
- Nicotinamide-beta-riboside <=> Nicotinamide D-ribonucleotide. ATP + Nicotinamide-beta-riboside <=> ADP + Nicotinamide D-ribonucleotide (R02324, EC 2.7.1.22). Catalysed by HTH-type transcriptional regulator, transcriptional repressor of NAD biosynthesis genes: JMUB4039_0434, JMUB4039_1972.
- Deoxycytidine <=> Deoxyuridine. Deoxycytidine + H2O <=> Deoxyuridine + Ammonia (R02485, EC 3.5.4.5). Catalysed by cytidine deaminase: JMUB4039_1461.
- Deoxyuridine <=> dUMP. ATP + Deoxyuridine <=> ADP + dUMP (R02099, EC 2.7.1.21). Catalysed by thymidine kinase: JMUB4039_0979.
- Deoxyuridine <=> dUMP. dUMP + H2O <=> Deoxyuridine + Orthophosphate (R02102, EC 3.1.3.5). Catalysed by 5'-nucleotidase / UDP-sugar diphosphatase: JMUB4039_0329, JMUB4039_2188.
- Deoxyuridine <=> Uracil. Deoxyuridine + Orthophosphate <=> Uracil + 2-Deoxy-D-ribose 1-phosphate (R02484, EC 2.4.2.2, 2.4.2.1). Catalysed by pyrimidine-nucleoside phosphorylase: JMUB4039_1017; purine-nucleoside phosphorylase: deoD.
- (R)-S-Lactoylglutathione <=> Methylglyoxal. (R)-S-Lactoylglutathione <=> Glutathione + Methylglyoxal (R02530, EC 4.4.1.5). Catalysed by lactoylglutathione lyase: JMUB4039_0158.
- beta-D-Fructose 6-phosphate <=> alpha-D-Glucose 6-phosphate. alpha-D-Glucose 6-phosphate <=> beta-D-Fructose 6-phosphate (R02740, EC 5.3.1.9). Catalysed by glucose-6-phosphate isomerase: pgi.
- 2-Deoxy-D-ribose 1-phosphate <=> 2-Deoxy-D-ribose 5-phosphate (R02749, EC 5.4.2.7). Catalysed by phosphopentomutase: JMUB4039_1574.
- 2-Deoxy-D-ribose 5-phosphate <=> D-Glyceraldehyde 3-phosphate. 2-Deoxy-D-ribose 5-phosphate <=> D-Glyceraldehyde 3-phosphate + Acetaldehyde (R01066, EC 4.1.2.4). Catalysed by deoxyribose-phosphate aldolase: JMUB4039_1583.
- 3-Oxoacyl-[acyl-carrier protein] <=> (3R)-3-Hydroxyacyl-[acyl-carrier protein]. (3R)-3-Hydroxyacyl-[acyl-carrier protein] + NADP+ <=> 3-Oxoacyl-[acyl-carrier protein] + NADPH + H+ (R02767, EC 1.1.1.100). Catalysed by 3-oxoacyl-[acyl-carrier protein] reductase: JMUB4039_0360, JMUB4039_1809.
- (3R)-3-Hydroxyacyl-[acyl-carrier protein] <=> trans-2,3-Dehydroacyl-[acyl-carrier protein]. (3R)-3-Hydroxyacyl-[acyl-carrier protein] <=> trans-2,3-Dehydroacyl-[acyl-carrier protein] + H2O (R10208, EC 4.2.1.59). Catalysed by 3-hydroxyacyl-[acyl-carrier-protein] dehydratase: JMUB4039_1278.
- UDP-N-acetylmuramoyl-L-alanine <=> UDP-N-acetylmuramoyl-L-alanyl-D-glutamate. ATP + UDP-N-acetylmuramoyl-L-alanine + D-Glutamate <=> ADP + Orthophosphate + UDP-N-acetylmuramoyl-L-alanyl-D-glutamate (R02783, EC 6.3.2.9). Catalysed by UDP-N-acetylmuramoylalanine--D-glutamate ligase: JMUB4039_2329.
- UDP-N-acetylmuramoyl-L-alanyl-gamma-D-glutamyl-L-lysine <=> UDPMurNAc(oyl-L-Ala-D-gamma-Glu-L-Lys-D-Ala-D-Ala). ATP + UDP-N-acetylmuramoyl-L-alanyl-gamma-D-glutamyl-L-lysine + D-Alanyl-D-alanine <=> ADP + Orthophosphate + UDPMurNAc(oyl-L-Ala-D-gamma-Glu-L-Lys-D-Ala-D-Ala) (R04573, EC 6.3.2.10). Catalysed by UDP-N-acetylmuramoyl-tripeptide--D-alanyl-D-alanine ligase: JMUB4039_2331.
- UDPMurNAc(oyl-L-Ala-D-gamma-Glu-L-Lys-D-Ala-D-Ala) <=> MurAc(oyl-L-Ala-D-gamma-Glu-L-Lys-D-Ala-D-Ala)-diphospho-undecaprenol. UDPMurNAc(oyl-L-Ala-D-gamma-Glu-L-Lys-D-Ala-D-Ala) + di-trans,poly-cis-Undecaprenyl phosphate <=> UMP + MurAc(oyl-L-Ala-D-gamma-Glu-L-Lys-D-Ala-D-Ala)-diphospho-undecaprenol (R05629, EC 2.7.8.13). Catalysed by phospho-N-acetylmuramoyl-pentapeptide-transferase: JMUB4039_2330.
- MurAc(oyl-L-Ala-D-gamma-Glu-L-Lys-D-Ala-D-Ala)-diphospho-undecaprenol <=> Undecaprenyl-diphospho-N-acetylmuramoyl-(N-acetylglucosamine)-L-alanyl-gamma-D-glutamyl-L-lysyl-D-alanyl-D-alanine. MurAc(oyl-L-Ala-D-gamma-Glu-L-Lys-D-Ala-D-Ala)-diphospho-undecaprenol + UDP-N-acetyl-alpha-D-glucosamine <=> Undecaprenyl-diphospho-N-acetylmuramoyl-(N-acetylglucosamine)-L-alanyl-gamma-D-glutamyl-L-lysyl-D-alanyl-D-alanine + UDP (R05662, EC 2.4.1.227). Catalysed by UDP-N-acetylglucosamine--N-acetylmuramyl-(pentapeptide) pyrophosphoryl-undecaprenol N-acetylglucosamine transferase: JMUB4039_2327.
- XTP <=> Xanthosine 5'-phosphate. XTP + H2O <=> Xanthosine 5'-phosphate + Diphosphate (R02720, EC 3.6.1.66). Catalysed by XTP/dITP diphosphohydrolase: JMUB4039_1816.
- Pantetheine <=> Pantetheine 4'-phosphate. ATP + Pantetheine <=> ADP + Pantetheine 4'-phosphate (R02971, EC 2.7.1.33). Catalysed by type III pantothenate kinase: JMUB4039_1371.
- UDP-N-acetylmuramoyl-L-alanine <=> UDP-N-acetylmuramate. ATP + UDP-N-acetylmuramate + L-Alanine <=> ADP + Orthophosphate + UDP-N-acetylmuramoyl-L-alanine (R03193, EC 6.3.2.8). Catalysed by UDP-N-acetylmuramate--alanine ligase: JMUB4039_2326.
- 2-Carboxy-2,5-dihydro-5-oxofuran-2-acetate <=> 2-Oxo-2,3-dihydrofuran-5-acetate. 2-Carboxy-2,5-dihydro-5-oxofuran-2-acetate <=> 2-Oxo-2,3-dihydrofuran-5-acetate + CO2 (R03470, EC 4.1.1.44). Catalysed by 4-carboxymuconolactone decarboxylase: JMUB4039_0748.
- 2',3'-Cyclic AMP <=> 3'-AMP. 2',3'-Cyclic AMP + H2O <=> 3'-AMP (R03537, EC 3.1.4.16). Catalysed by 2',3'-cyclic-nucleotide 2'-phosphodiesterase / 3'-nucleotidase: JMUB4039_2190; 2',3'-cyclic-nucleotide 2'-phosphodiesterase: JMUB4039_1652.
- 3'-AMP <=> Adenosine. 3'-AMP + H2O <=> Adenosine + Orthophosphate (R01562, EC 3.1.3.6). Catalysed by 2',3'-cyclic-nucleotide 2'-phosphodiesterase / 3'-nucleotidase: JMUB4039_2190.
- 2',3'-Cyclic UMP <=> 3'-UMP. 2',3'-Cyclic UMP + H2O <=> 3'-UMP (R03538, EC 3.1.4.16). Catalysed by 2',3'-cyclic-nucleotide 2'-phosphodiesterase / 3'-nucleotidase: JMUB4039_2190; 2',3'-cyclic-nucleotide 2'-phosphodiesterase: JMUB4039_1652.
- 3'-UMP <=> Uridine. 3'-UMP + H2O <=> Uridine + Orthophosphate (R01877, EC 3.1.3.6). Catalysed by 2',3'-cyclic-nucleotide 2'-phosphodiesterase / 3'-nucleotidase: JMUB4039_2190.
- Carbamate <=> Carbamoyl phosphate. ATP + Carbamate <=> ADP + Carbamoyl phosphate (R01395, EC 6.3.5.5). Catalysed by carbamoyl-phosphate synthase large subunit: carB; carbamoyl-phosphate synthase small subunit: JMUB4039_0989.
- D-Allose 6-phosphate <=> D-Allulose 6-phosphate (R09030, EC 5.3.1.6). Catalysed by ribose 5-phosphate isomerase B: JMUB4039_1398.
- L-Selenocysteine <=> L-Alanine + Hydrogen selenide. L-Selenocysteine + Reduced acceptor <=> Hydrogen selenide + L-Alanine + Acceptor (R03599, EC 4.4.1.16). Catalysed by cysteine desulfurase / selenocysteine lyase: JMUB4039_0500.
- Phylloquinone <=> Phylloquinol. Phylloquinone + NADH + H+ <=> Phylloquinol + NAD+ (R03816, EC 1.6.5.2). Catalysed by NAD(P)H dehydrogenase (quinone): JMUB4039_1855.
- Glutaminyl-tRNA <=> L-Glutamyl-tRNA(Gln). Glutaminyl-tRNA + L-Glutamate + Orthophosphate + ADP <=> L-Glutamyl-tRNA(Gln) + L-Glutamine + ATP + H2O (R03905, EC 6.3.5.7). Catalysed by aspartyl-tRNA(Asn)/glutamyl-tRNA(Gln) amidotransferase subunit A: gatA (JMUB4039_0172); aspartyl-tRNA(Asn)/glutamyl-tRNA(Gln) amidotransferase subunit B: gatB (JMUB4039_0176); aspartyl-tRNA(Asn)/glutamyl-tRNA(Gln) amidotransferase subunit C: gatC (JMUB4039_0170).
- 2',3'-Cyclic CMP <=> 3'-CMP. 2',3'-Cyclic CMP + H2O <=> 3'-CMP (R03929, EC 3.1.4.16). Catalysed by 2',3'-cyclic-nucleotide 2'-phosphodiesterase / 3'-nucleotidase: JMUB4039_2190; 2',3'-cyclic-nucleotide 2'-phosphodiesterase: JMUB4039_1652.
- 3'-CMP <=> Cytidine. 3'-CMP + H2O <=> Cytidine + Orthophosphate (R02370, EC 3.1.3.6). Catalysed by 2',3'-cyclic-nucleotide 2'-phosphodiesterase / 3'-nucleotidase: JMUB4039_2190.
- L-Selenocystathionine <=> Selenohomocysteine. L-Selenocystathionine + H2O <=> Selenohomocysteine + Ammonia + Pyruvate (R04941, EC 4.4.1.13). Catalysed by cysteine-S-conjugate beta-lyase: JMUB4039_0899; cysteine-S-conjugate beta-lyase: JMUB4039_0283, JMUB4039_0604.
- Selenohomocysteine <=> L-Selenomethionine. Selenohomocysteine + 5-Methyltetrahydropteroyltri-L-glutamate <=> L-Selenomethionine + Tetrahydropteroyltri-L-glutamate (R09365, EC 2.1.1.13, 2.1.1.14). Catalysed by 5-methyltetrahydrofolate--homocysteine methyltransferase: JMUB4039_1437; 5-methyltetrahydropteroyltriglutamate--homocysteine methyltransferase: JMUB4039_1853.
- L-Selenomethionine <=> Selenomethionyl-tRNA(Met). ATP + L-Selenomethionine + tRNA(Met) <=> AMP + Diphosphate + Selenomethionyl-tRNA(Met) (R04773, EC 6.1.1.10). Catalysed by methionyl-tRNA synthetase: JMUB4039_1659.
- 2',3'-Cyclic GMP <=> Guanosine 3'-phosphate. 2',3'-Cyclic GMP + H2O <=> Guanosine 3'-phosphate (R05135, EC 3.1.4.16). Catalysed by 2',3'-cyclic-nucleotide 2'-phosphodiesterase / 3'-nucleotidase: JMUB4039_2190; 2',3'-cyclic-nucleotide 2'-phosphodiesterase: JMUB4039_1652.
- Guanosine 3'-phosphate <=> Guanosine. Guanosine 3'-phosphate + H2O <=> Guanosine + Orthophosphate (R02148, EC 3.1.3.6). Catalysed by 2',3'-cyclic-nucleotide 2'-phosphodiesterase / 3'-nucleotidase: JMUB4039_2190.
- trans-3-Chloroallyl aldehyde <=> trans-3-Chloro-2-propene-1-ol. trans-3-Chloro-2-propene-1-ol + NAD+ <=> trans-3-Chloroallyl aldehyde + NADH + H+ (R05233, EC 1.1.1.1). Catalysed by acetaldehyde dehydrogenase / alcohol dehydrogenase: JMUB4039_0382; alcohol dehydrogenase, propanol-preferring: JMUB4039_1758.
- cis-3-Chloroallyl aldehyde <=> cis-3-Chloro-2-propene-1-ol. cis-3-Chloro-2-propene-1-ol + NAD+ <=> cis-3-Chloroallyl aldehyde + NADH + H+ (R05234, EC 1.1.1.1). Catalysed by acetaldehyde dehydrogenase / alcohol dehydrogenase: JMUB4039_0382; alcohol dehydrogenase, propanol-preferring: JMUB4039_1758.
- Chloroacetic acid <=> Glycolate. Chloroacetic acid + H2O <=> Glycolate + Hydrochloric acid (R05287, EC 3.8.1.2). Catalysed by 2-haloacid dehalogenase: JMUB4039_1717.
- Cobalt-precorrin 3 <=> Cobalt-precorrin 4. Cobalt-precorrin 3 + S-Adenosyl-L-methionine <=> Cobalt-precorrin 4 + S-Adenosyl-L-homocysteine (R05809, EC 2.1.1.131). Catalysed by precorrin-3B C17-methyltransferase / cobalt-factor III methyltransferase: JMUB4039_0480.
- L-Allothreonine <=> Glycine. L-Allothreonine <=> Glycine + Acetaldehyde (R06171, EC 4.1.2.48). Catalysed by threonine aldolase: JMUB4039_0260.
- (R)-Lipoate <=> Lipoyl-AMP. ATP + (R)-Lipoate <=> Diphosphate + Lipoyl-AMP (R07770, EC 6.3.1.20). Catalysed by lipoate---protein ligase: lplA.
- Maltose 6'-phosphate <=> Maltose. Maltose 6'-phosphate + H2O <=> Maltose + Orthophosphate (R10486, EC 3.1.3.90). Catalysed by maltose 6'-phosphate phosphatase: JMUB4039_1536.
- Propane-1,2-diol <=> Hydroxyacetone. Propane-1,2-diol + NAD+ <=> Hydroxyacetone + NADH + H+ (R10717, EC 1.1.1.6). Catalysed by glycerol dehydrogenase: JMUB4039_1635.
- L-Allothreonine <=> L-2-Amino-3-oxobutanoic acid. L-Allothreonine + NADP+ <=> L-2-Amino-3-oxobutanoic acid + NADPH + H+ (R10851, EC 1.1.1.381). Catalysed by 3-hydroxy acid dehydrogenase / malonic semialdehyde reductase: JMUB4039_1258.
- (S)-2-Aminobutanoate <=> 2-Oxobutanoate. (S)-2-Aminobutanoate + 2-Oxoglutarate <=> 2-Oxobutanoate + L-Glutamate (R10991, EC 2.6.1.42). Catalysed by branched-chain amino acid aminotransferase: JMUB4039_0308.
- (R)-Lipoate <=> Enzyme N6-(lipoyl)lysine. ATP + (R)-Lipoate + [Lipoyl-carrier protein]-L-lysine <=> Protein N6-(lipoyl)lysine + AMP + Diphosphate (R11143, EC 6.3.1.20). Catalysed by lipoate---protein ligase: lplA.
- H. pylori KDO2-lipid IVA <=> Stearoyl-KDO2-lipid IVA. Octadecanoyl-[acyl-carrier protein] + H. pylori KDO2-lipid IVA <=> Stearoyl-KDO2-lipid IVA + Acyl-carrier protein (R12193, EC 2.3.1.-). Catalysed by Kdo2-lipid IVA lauroyltransferase/acyltransferase: JMUB4039_0084, JMUB4039_1655.
- (R)-Lipoate <=> Lipoylprotein. ATP + (R)-Lipoate + Glycine cleavage system H <=> Lipoylprotein + AMP + Diphosphate (R12433, EC 6.3.1.20). Catalysed by lipoate---protein ligase: lplA.
- Dihydrolipoate <=> Dihydrolipoyl-AMP. ATP + Dihydrolipoate <=> Dihydrolipoyl-AMP + Diphosphate (R12434). Catalysed by lipoate---protein ligase: lplA.
- Acyl-[acyl-carrier protein] + Malonyl-[acyl-carrier protein] <=> 3-Oxoacyl-[acyl-carrier protein] + CO2 + Acyl-carrier protein (R02768, EC 2.3.1.179). Catalysed by 3-oxoacyl-[acyl-carrier-protein] synthase II: JMUB4039_0880.

## Other genes on the map
- JMUB4039_1689: ATP synthase F0 subunit alpha [K02108]
- JMUB4039_1685: ATP synthase F1 subunit alpha [K02111; EC 7.1.2.2, 7.2.2.1]
- JMUB4039_1683: F0F1 ATP synthase subunit beta [K02112; EC 7.1.2.2, 7.2.2.1]
- JMUB4039_1684: ATP synthase F1 subunit gamma [K02115]
- JMUB4039_1093: vacuolar ATP synthase subunit A [K02117; EC 7.1.2.2, 7.2.2.1]
- JMUB4039_1095: vacuolar ATP synthase subunit D [K02120]
- JMUB4039_1090: vacuolar ATP synthase subunit E [K02121]
- nagB (JMUB4039_2344): glucosamine-6-phosphate deaminase [K02564; EC 3.5.99.6]
- JMUB4039_0035: ADP-heptose, LPS heptosyltransferase [K02843; EC 2.4.99.24]
- JMUB4039_1405: penicillin-binding protein [K05366; EC 2.4.99.28, 3.4.16.4]
- JMUB4039_2214: penicillin-binding protein 2 [K05515; EC 3.4.16.4]
- JMUB4039_0411: serine-type D-Ala-D-Ala carboxypeptidase [K07258; EC 3.4.16.4]
- JMUB4039_0486: serine-type D-Ala-D-Ala carboxypeptidase [K07258; EC 3.4.16.4]

## Modules complete in this genome
- Valine/isoleucine biosynthesis, pyruvate => valine / 2-oxobutanoate => isoleucine (M00019)
- Cysteine biosynthesis, serine => cysteine (M00021)
- Tetrahydrofolate biosynthesis, GTP => THF (M00126)
- C10-C20 isoprenoid biosynthesis, bacteria (M00364)
- Histidine biosynthesis, PRPP => histidine (M00026)
- beta-Oxidation, acyl-CoA synthesis (M00086)
- Polyamine biosynthesis, arginine => agmatine => putrescine => spermidine (M00133)
- CMP-KDO biosynthesis, ribulose-5P => CMP-KDO (M00063)
- C1-unit interconversion, prokaryotes (M00140)
- Citrate cycle, first carbon oxidation, oxaloacetate => 2-oxoglutarate (M00010)
- Glycolysis, core module involving three-carbon compounds (M00002)
- PRPP biosynthesis, ribose-5P => PRPP (M00005)
- Glycolysis (Embden-Meyerhof pathway), glucose => pyruvate (M00001)
- Proline biosynthesis, glutamate => proline (M00015)
- Threonine biosynthesis, aspartate => homoserine => threonine (M00018)
- Coenzyme A biosynthesis, pantothenate => CoA (M00120)
- Cobalamin biosynthesis, cobyrinate a,c-diamide => cobalamin (M00122)
- UDP-Glc biosynthesis, Glc => UDP-Glc (M00549)
- Ascorbate degradation, ascorbate => D-xylulose-5P (M00550)
- Isoleucine biosynthesis, threonine => 2-oxobutanoate => isoleucine (M00570)
- F-type ATPase, prokaryotes and chloroplasts (M00157)
- V/A-type ATPase, prokaryotes (M00159)
- Phosphate acetyltransferase-acetate kinase pathway, acetyl-CoA => acetate (M00579)
- Leucine biosynthesis, 2-oxoisovalerate => 2-oxoisocaproate (M00432)
- Fatty acid biosynthesis, initiation (M00082)
- Fatty acid biosynthesis, elongation (M00083)
- Pyruvate oxidation, pyruvate => acetyl-CoA (M00307)
- Arginine biosynthesis, ornithine => arginine (M00844)
- dTDP-L-Rha biosynthesis, Glc-1P => dTDP-L-Rha (M00793)
- Glycogen biosynthesis, glucose-1P => glycogen/starch (M00854)
- UDP-GlcNAc biosynthesis, prokaryotes, Fru-6P => UDP-GlcNAc (M00909)
- Cobalamin biosynthesis, anaerobic, uroporphyrinogen III => sirohydrochlorin => cobyrinate a,c-diamide (M00924)
- UDP-MurNAc biosynthesis, Fru-6P => UDP-MurNAc (M00995)

## Related pathways
- Glycolysis / Gluconeogenesis; Citrate cycle (TCA cycle); Pentose phosphate pathway; Pentose and glucuronate interconversions; Fructose and mannose metabolism; Galactose metabolism; Ascorbate and aldarate metabolism; Fatty acid biosynthesis; Fatty acid degradation; Ubiquinone and other terpenoid-quinone biosynthesis; Oxidative phosphorylation; Arginine biosynthesis; Purine metabolism; Pyrimidine metabolism; Alanine, aspartate and glutamate metabolism; Glycine, serine and threonine metabolism; Monobactam biosynthesis; Cysteine and methionine metabolism; Valine, leucine and isoleucine degradation; Valine, leucine and isoleucine biosynthesis; Lysine biosynthesis; Arginine and proline metabolism; Carbapenem biosynthesis; Histidine metabolism; Tyrosine metabolism; Phenylalanine metabolism; Benzoate degradation; Phenylalanine, tyrosine and tryptophan biosynthesis; Novobiocin biosynthesis; Taurine and hypotaurine metabolism; Selenocompound metabolism; Cyanoamino acid metabolism; D-Amino acid metabolism; Glutathione metabolism; Starch and sucrose metabolism; Amino sugar and nucleotide sugar metabolism; Streptomycin biosynthesis; Polyketide sugar unit biosynthesis; Acarbose and validamycin biosynthesis; Lipopolysaccharide biosynthesis; O-Antigen nucleotide sugar biosynthesis; Exopolysaccharide biosynthesis; Peptidoglycan biosynthesis; Teichoic acid biosynthesis; Glycerolipid metabolism; Inositol phosphate metabolism; Glycerophospholipid metabolism; Pyruvate metabolism; Chloroalkane and chloroalkene degradation; Naphthalene degradation; Glyoxylate and dicarboxylate metabolism; Propanoate metabolism; Butanoate metabolism; C5-Branched dibasic acid metabolism; One carbon pool by folate; Methane metabolism; Carbon fixation by Calvin cycle; Other carbon fixation pathways; Thiamine metabolism; Riboflavin metabolism; Vitamin B6 metabolism; Nicotinate and nicotinamide metabolism; Pantothenate and CoA biosynthesis; Biotin metabolism; Lipoic acid metabolism; Folate biosynthesis; Porphyrin metabolism; Terpenoid backbone biosynthesis; Limonene degradation; Nitrogen metabolism; Sulfur metabolism
